xl1_transposed_filled_constrained (YahyaFarooqi/AntiGEM): Alanine and Aspartate Metabolism
Organism: Bacillus subtilis subsp. subtilis str. 168
4 reactions and 6 genes.
The model file names no subsystems; reactions are grouped by the subsystem or pathway that their identifiers have in BiGG, VMH, KEGG or MetaCyc, so a group may be only a fragment of its pathway.

- L-Alanine <-> D-Alanine in the cytosol. Alanine racemase (EC 5.1.1.1), encoded by alrA [BSU04640]. Rhea 20252, 20251; KEGG R00401; MetaNetX MNXR95693.
- 2-Oxoglutarate + L-Alanine <-> L-Glutamate + Pyruvate in the cytosol. L-alanine transaminase (EC 2.6.1.2), encoded by yugH [BSU31400]. Rhea 19453, 19455; KEGG R00258; MetaNetX MNXR95698.
- 2-Oxoglutarate + L-Aspartate <-> L-Glutamate + Oxaloacetate in the cytosol. Aspartate transaminase (EC 2.6.1.1), encoded by aspB [BSU22370]. Rhea 21824, 21827; KEGG R00355; MetaNetX MNXR96079.
- L-Aspartate + ATP + L-Glutamine + H2O -> AMP + L-Asparagine + L-Glutamate + H+ + Diphosphate in the cytosol. Asparagine synthase (glutamine-hydrolysing) (EC 6.3.5.4), encoded by asnB [BSU30540] or asnO [BSU10790] or asnH [BSU39920]. Rhea 12231, 12229; KEGG R00578; MetaNetX MNXR96059.

Genes: alrA, yugH, asnB, asnO, asnH, aspB